Pentose and glucuronate interconversions in Escherichia coli KTE232
Subsystem of AGORA2 Escherichia coli KTE232, a genome-scale metabolic model of Escherichia coli KTE232, version 2.01. It holds 29 reactions and 49 genes.

1. 2-dehydro-3-deoxy-D-pentonate aldolase (2DDPENGAL)
   2-Dehydro-3-deoxy-L-pentonate <-> glycolaldehyde + Pyruvate  (cytosol)
   Genes: WP_001544199.1

2. 2-Dehydro-3-deoxy-D-fuconate glycolaldehyde (DHDOFGA)
   2-Dehydro-3-deoxy-D-fuconate <-> (R)-lactaldehyde + Pyruvate  (cytosol)
   Genes: WP_001544199.1

3. lacaldehyde reductase (R-propane-1,2-diol forming) (LCARR), EC 1.1.1.77
   H+ + (R)-lactaldehyde + NADH <-> (R)-propane-1,2-diol + NAD+  (cytosol)
   Genes: WP_000013588.1 or WGQ_RS07855

4. arabinose-5-phosphate isomerase (A5PISO), EC 5.3.1.13
   D-ribulose 5-phosphate(2-) <-> D-Arabinose 5-phosphate  (cytosol)
   Genes: WGQ_RS05820 or WGQ_RS07635

5. ATP:D-arabinose 5-phosphotransferase (ARABDPT)
   D-Arabinose + ATP <-> ADP + D-Arabinose 5-phosphate + H+  (cytosol)
   Genes: WP_000127091.1 or WGQ_RS03435

6. altronate hydrolase (ALTRH), EC 4.2.1.7
   D-Altronate -> 2-Dehydro-3-deoxy-D-gluconate + H2O  (cytosol)
   Genes: WP_001199352.1 or WGQ_RS06355

7. 2-dehydro-3-deoxygluconokinase (DDGLK), EC 2.7.1.178, 2.7.1.45
   2-Dehydro-3-deoxy-D-gluconate + ATP -> 2-Dehydro-3-deoxy-D-gluconate 6-phosphate + ADP + H+  (cytosol)
   Genes: WGQ_RS04255

8. 2-deoxy-D-gluconate 3-dehydrogenase (DGC3D2)
   2-Dehydro-3-deoxy-D-gluconate + NAD+ <-> 2,5-Diketo-3-deoxy-D-gluconate + H+ + NADH  (cytosol)
   Genes: WGQ_RS07640 or WP_000603502.1

9. L-arabinose isomerase (ARAI), EC 5.3.1.4
   L-arabinose <-> L-Ribulose  (cytosol)
   Genes: (WGQ_RS21555 or WP_000151734.1) or (WGQ_RS13755 or WP_001170683.1 or WGQ_RS11355 or WGQ_RS11335)

10. 2-deoxy-D-gluconate 3-dehydrogenase (DOGDH)
   2-Deoxy-D-gluconate + NAD+ <-> 3-Dehydro-2-deoxy-D-gluconate + H+ + NADH  (cytosol)
   Genes: WGQ_RS07640

11. D ribose aldose ketose isomerase (DRIBI)
   D-ribose <-> D-ribulose  (cytosol)
   Genes: WGQ_RS15460

12. L-Galactono-1,4-lactone:oxygen 3-oxidoreductase (GLACOR)
   L-Galactono-1,4-lactone + O2 <-> L-ascorbate + Hydrogen peroxide + H+  (cytosol)
   Genes: WP_001544235.1

13. D-Galactono-1,4-lactone hydroxyacylhydrolase (GLHAH)
   gamma-D-Galactonolactone + H2O <-> D-Galactonate + H+  (cytosol)
   Genes: WP_000635545.1

14. ATP:D-galacturonate 1-phosphotransferase (GLRNTPT)
   ATP + D-Galacturonate <-> ADP + D-Galacturonate 1-phosphate  (cytosol)
   Genes: WP_001295424.1

15. glucuronate isomerase (D-glucuronate) (GUI1), EC 5.3.1.12
   D-glucuronate <-> D-Fructuronate  (cytosol)
   Genes: (WGQ_RS06350 or WP_000187442.1) or WP_001543907.1

16. Mannonate oxidoreductase (MANAO), EC 1.1.1.57
   D-Mannonate + NAD+ <-> D-Fructuronate + H+ + NADH  (cytosol)
   Genes: (WGQ_RS00365 or WP_000848223.1 or WGQ_RS14205) or WP_001543385.1

17. glucuronate isomerase (D-galacturonate) (GUI2), EC 5.3.1.12
   D-Galacturonate <-> D-Tagaturonate  (cytosol)
   Genes: (WGQ_RS06350 or WP_000187442.1) or WP_001543907.1

18. tagaturonate reductase (TAGURr), EC 1.1.1.58
   D-Altronate + NAD+ <-> H+ + NADH + D-Tagaturonate  (cytosol)
   Genes: WP_000854624.1 or WGQ_RS14320

19. 3-keto-L-gulonate 6-phosphate decarboxylase (KG6PDC), EC 4.1.1.85
   3-keto-L-gulonate-6-phosphate + H+ -> CO2 + L-Xylulose 5-phosphate  (cytosol)
   Genes: WGQ_RS00805

20. L-ribulose-5-phosphate 3-epimerase (RB5PE), EC 5.1.3.22, 5.-.-.-
   L-Ribulose 5-phosphate <-> L-Xylulose 5-phosphate  (cytosol)
   Genes: 1169365.3.3570_38.peg or 1169365.3.4445_37.peg

21. D-mannonate hydrolyase (MNNH), EC 4.2.1.8
   D-Mannonate -> 2-Dehydro-3-deoxy-D-gluconate + H2O  (cytosol)
   Genes: WP_000438591.1 or WGQ_RS00370

22. ATP:D-ribulose-5-phosphate 1-phosphotransferase (PRKIN), EC 2.7.1.19
   ATP + D-ribulose 5-phosphate(2-) <-> ADP + H+ + D-Ribulose 1,5-bisphosphate  (cytosol)
   Genes: WP_001274680.1 or WGQ_RS21960

23. L-ribulose-phosphate 4-epimerase (RBP4E), EC 5.1.3.4
   L-Ribulose 5-phosphate <-> D-xylulose 5-phosphate(2-)  (cytosol)
   Genes: WP_000888673.1 or WGQ_RS21560

24. Rhamnulokinase (RMK2), EC 2.7.1.5
   ATP + L-xylulose <-> ADP + H+ + L-Xylulose 1-phosphate  (cytosol)
   Genes: WGQ_RS02445 or WP_000144073.1

25. UDP-glucose 4,6-hydro-lyase (UDP-4-dehydro-6-deoxy-D-glucose-forming) (UDPG46HL)
   UDPglucose <-> H2O + UDP-4-dehydro-6-deoxy-D-glucose  (cytosol)
   Genes: WGQ_RS00370 or WP_000438591.1

26. UDPglucoseNAD+ oxidoreductase (UDPGDr), EC 1.1.1.22
   H2O + 2 NAD+ + UDPglucose <-> 3 H+ + 2 NADH + UDP-D-glucuronate  (cytosol)
   Genes: WGQ_RS11430 or WP_000704871.1

27. xylose isomerase (XYLI1), EC 5.3.1.5
   aldehydo-D-xylose <-> D-xylulose  (cytosol)
   Genes: (WGQ_RS04060 or WP_001149581.1) or (WGQ_RS01705 or WP_000789986.1)

28. 3-Dehydro-L-gulonate:NAD+ 2-oxidoreductase (3DGUR), EC 1.1.1.130
   3-dehydro-L-gulonate + NADP+ <-> (4R,5S)-4,5,6-trihydroxy-2,3-dioxohexanoate + H+ + NADPH  (cytosol)
   Genes: WGQ_RS04010 or WGQ_RS04010

29. 2,3 dioxo-L-gulonate reductase (DOGULNR), EC 1.1.1.-
   (4R,5S)-4,5,6-trihydroxy-2,3-dioxohexanoate + H+ + NADH -> 3-dehydro-L-gulonate + NAD+  (cytosol)
   Genes: WGQ_RS04010 or WGQ_RS04010

Genes: WP_001544199.1, WGQ_RS04010, WGQ_RS05820, WGQ_RS07635, WP_001199352.1, WGQ_RS06355, WP_000127091.1, WGQ_RS03435, WGQ_RS21555, WP_000151734.1, WGQ_RS13755, WP_001170683.1, WGQ_RS11355, WGQ_RS11335, WGQ_RS04255, WGQ_RS07640, WP_000603502.1, WGQ_RS15460, WP_001544235.1, WP_000635545.1, WP_001295424.1, WGQ_RS06350, WP_000187442.1, WP_001543907.1, WGQ_RS00805, WP_000013588.1, WGQ_RS07855, WGQ_RS00365, WP_000848223.1, WGQ_RS14205, WP_001543385.1, WP_000438591.1, WGQ_RS00370, WP_001274680.1, WGQ_RS21960, 1169365.3.3570_38.peg, 1169365.3.4445_37.peg, WP_000888673.1, WGQ_RS21560, WGQ_RS02445, WP_000144073.1, WP_000854624.1, WGQ_RS14320, WGQ_RS11430, WP_000704871.1, WGQ_RS04060, WP_001149581.1, WGQ_RS01705, WP_000789986.1